Lysine metabolism in an organism or community that the file does not name
Subsystem of SRR9275469.asm1 (Gibbons-Lab/2021_microbiome_course_data), a genome-scale metabolic model of an organism or community that the file does not name. It holds 5 reactions and 1 gene.
The model file names no subsystems; reactions are grouped by the subsystem or pathway that their identifiers have in BiGG, VMH, KEGG or MetaCyc, so a group may be only a fragment of its pathway.

1. Cadaverine aminotranferase (DAPAT)
   1,5-Diaminopentane + 2-Oxoglutarate → L-Glutamate + H2O + H+ + Piperideine  (cytosol)

2. 5-aminopentanoate:2-oxoglutarate aminotransferase (APTNAT), EC 2.6.1.48
   5-Aminopentanoate + 2-Oxoglutarate ⇌ L-Glutamate + 5-Oxopentanoate  (cytosol)
   Genes: k141_76_31

3. Glutarate-semialdehyde:NAD+ oxidoreductase (OXPTNDH), EC 1.2.1.20
   H2O + NAD+ + 5-Oxopentanoate ⇌ Glutarate + 2 H+ + NADH  (cytosol)

4. Glutarate hydroxylase (GLUTARH)
   2-Oxoglutarate + Glutarate + O2 → (S)-2-Hydroxyglutarate + CO2 + Succinate  (cytosol)

5. Piperideine dehydrogenase (PPRDNDH), EC 1.5.1
   2 H2O + NAD+ + Piperideine → 5-Aminopentanoate + H+ + NADH  (cytosol)